SRR9222072.asm1 (Gibbons-Lab/2021_microbiome_course_data): Glycine, serine and threonine metabolism
Organism: an organism or community that the file does not name
6 reactions and 6 genes.
The model file names no subsystems; reactions are grouped by the subsystem or pathway that their identifiers have in BiGG, VMH, KEGG or MetaCyc, so a group may be only a fragment of its pathway.

- Choline + NADP+ -> Betaine aldehyde + H+ + NADPH in the cytosol. CHOLD3, encoded by k79_121_67 or k79_28_32.
- Betaine aldehyde + H2O + NAD+ -> Glycine betaine + 2 H+ + NADH in the cytosol. Betaine-aldehyde dehydrogenase (EC 1.2.1.8), encoded by k79_44_63.
- L-Serine -> 2-aminoprop-2-enoate + H2O + H+ in the cytosol. SERDA, encoded by k79_118_41.
- 2-aminoprop-2-enoate + H2O + H+ -> Ammonium + Pyruvate in the cytosol. APDH, no gene assigned.
- L-Serine <-> D-Serine in the cytosol. Serine racemase (EC 5.1.1.10, 5.1.1.18), encoded by k79_70_17.
- L-Serine -> H+ + Ammonia + Pyruvate in the cytosol. L-serine ammonia-lyase (EC 4.3.1.15, 4.3.1.17, 4.3.1.19), encoded by k79_104_15.

Genes: k79_44_63, k79_121_67, k79_28_32, k79_118_41, k79_70_17, k79_104_15